Cardiolipin Biosynthesis CL(15:0/i-15:0/i-21:0/25:0) (SMP0663608)

Organism: Rattus norvegicus
Category: Metabolite Pathway / Metabolic
Propagated by homology from SMP0223095

Description:
Cardiolipin (CL) is an important component of the inner mitochondrial membrane where it constitutes about 20% of the total lipid composition. It is essential for the optimal function of numerous enzymes that are involved in mitochondrial energy metabolism (Wikipedia). Cardiolipin biosynthesis occurs mainly in the mitochondria, but there also exists an alternative synthesis route for CDP-diacylglycerol that takes place in the endoplasmic reticulum. This second route may supplement this pathway. All membrane-localized enzymes are coloured dark green in the image. First, dihydroxyacetone phosphate (or glycerone phosphate) from glycolysis is used by the cytosolic enzyme glycerol-3-phosphate dehydrogenase [NAD(+)] to synthesize sn-glycerol 3-phosphate. Second, the mitochondrial outer membrane enzyme glycerol-3-phosphate acyltransferase esterifies an acyl-group to the sn-1 position of sn-glycerol 3-phosphate to form 1-acyl-sn-glycerol 3-phosphate (lysophosphatidic acid or LPA). Third, the enzyme 1-acyl-sn-glycerol-3-phosphate acyltransferase converts LPA into phosphatidic acid (PA or 1,2-diacyl-sn-glycerol 3-phosphate) by esterifying an acyl-group to the sn-2 position of the glycerol backbone. PA is then transferred to the inner mitochondrial membrane to continue cardiolipin synthesis. Fourth, magnesium-dependent phosphatidate cytidylyltransferase catalyzes the conversion of PA into CDP-diacylglycerol. Fifth, CDP-diacylglycerol--glycerol-3-phosphate 3-phosphatidyltransferase synthesizes phosphatidylglycerophosphate (PGP). Sixth, phosphatidylglycerophosphatase and protein-tyrosine phosphatase dephosphorylates PGP to form phosphatidylglycerol (PG). Last, cardiolipin synthase catalyzes the synthesis of cardiolipin by transferring a phosphatidyl group from a second CDP-diacylglycerol to PG. It requires a divalent metal cation cofactor.

References:
PMID 15057822, PMID 22673903, PMID 15489334, PMID 15632090